bin_055 (David-Lee86/min-com-choc): cellulose degradation II (fungi)
Organism: an organism or community that the file does not name
3 reactions and 6 genes.

1. 1,4-(1,3,1,4)-beta-D-glucan 4-glucanohydrolase (RXN-2043)
   cellulose + H2O -> 2 a cellodextrin  (cytosol)

2. 1,4-beta-D-glucan cellobiohydrolase (3.2.1.91-RXN)
   a cellodextrin + H2O -> β-D-cellobiose  (cytosol)

3. beta-glucosidase (RXN-10773)
   β-D-cellobiose + H2O -> 2 D-glucopyranose  (cytosol)
   Genes: (bin_055_contig39_78880_80142_+) or (bin_055_contig26_194843_195283_-) or (bin_055_contig36_7700_8206_-) or (bin_055_contig25_36159_37541_-) or (bin_055_contig36_8241_9047_-) or (bin_055_contig26_195858_196355_-)